Glycine, serine and threonine metabolism in Streptococcus pneumoniae SPNA45
Subsystem of Path2Models BMID000000142491, a genome-scale metabolic model of Streptococcus pneumoniae SPNA45. It holds 18 reactions and 19 genes.
The model assigns no subsystems; reactions are grouped by the KEGG pathway of their KEGG reaction, so a group may be only a fragment of its pathway. Arrows are two-way because the pipeline did not curate directions.

reaction | equation | compartment | EC | gene rule | PMID
MNXR4195_i: 2-Phospho-D-glycerate 2,3-phosphomutase | 3-phospho-D-glycerate <-> 2-phospho-D-glycerate | intracellular | 5.4.2.1, 5.4.2.4 | SPNA45_00585 or SPNA45_01281 or SPNA45_01793 | -
MNXR2756_i: ATP:(R)-glycerate 3-phosphotransferase | H(+) + 3-phospho-D-glycerate + ADP <-> D-glycerate + ATP | intracellular | 2.7.1.31 | SPNA45_01417 | -
MNXR861_i: ATP:L-aspartate 4-phosphotransferase | ATP + L-aspartate(1-) <-> 4-phosphonato-L-aspartic acid(2-) + ADP | intracellular | 2.7.2.4 | SPNA45_01640 | -
MNXR832_i: L-Aspartate-4-semialdehyde:NADP+ oxidoreductase (phosphorylating) | H(+) + 4-phosphonato-L-aspartic acid(2-) + NADPH <-> L-aspartate 4-semialdehyde + NADP(+) + phosphate | intracellular | 1.2.1.11 | SPNA45_01310 | -
MNXR3044_i: L-Homoserine:NAD+ oxidoreductase | H(+) + NADH(2-) + L-aspartate 4-semialdehyde <-> L-homoserine zwitterion + NAD(+) | intracellular | 1.1.1.3 | SPNA45_00841 | -
MNXR3047_i: ATP:L-homoserine O-phosphotransferase | H(+) + O-phosphonato-L-homoserine(2-) + ADP <-> ATP + L-homoserine zwitterion | intracellular | 2.7.1.39 | SPNA45_00842 | -
MNXR3045_i: L-homoserine:NADP+ oxidoreductase | H(+) + L-aspartate 4-semialdehyde + NADPH <-> L-homoserine zwitterion + NADP(+) | intracellular | 1.1.1.3 | SPNA45_00841 | -
MNXR2572_i: dihydrolipoylprotein:NAD+ oxidoreductase | H(+) + NADH(2-) + lipoylprotein <-> dihydrolipoylprotein + NAD(+) | intracellular | 1.8.1.4 | SPNA45_01431 | -
MNXR55550_i: S-aminomethyldihydrolipoylprotein:(6S)-tetrahydrofolate aminomethyltransferase (ammonia-forming) | NH4(+) + dihydrolipoylprotein + (6R)-5,10-methylenetetrahydrofolate <-> (6S)-5,6,7,8-tetrahydrofolate + S(8)-aminomethyldihydrolipoylprotein | intracellular | 2.1.2.10 | SPNA45_01319 | -
MNXR2619_i: 5,10-Methylenetetrahydrofolate:glycine hydroxymethyltransferase | (6R)-5,10-methylenetetrahydrofolate + H2O + glycine <-> L-serine + (6S)-5,6,7,8-tetrahydrofolate | intracellular | 2.1.2.1 | SPNA45_01319 | -
MNXR4486_i: O-phospho-L-serine phosphohydrolase | H2O + O-phospho-L-serine <-> L-serine + phosphate | intracellular | 3.1.3.2, 3.1.3.26, 3.1.3.3, 3.1.3.8 | SPNA45_01416 | -
MNXR4812_i: L-serine ammonia-lyase | NH4(+) + pyruvate <-> L-serine | intracellular | 4.2.1.13, 4.3.1.15, 4.3.1.17, 4.3.1.19 | SPNA45_01933 or SPNA45_01934 or SPNA45_01608 | -
MNXR5139_i: L-serine hydro-lyase [adding 1-C-(indol-3-yl)glycerol 3-phosphate; L-tryptophan and glyceraldehyde-3-phosphate-forming] | H2O + D-glyceraldehyde 3-phosphate + L-tryptophan zwitterion <-> L-serine + (1S,2R)-1-C-(indol-3-yl)glycerol 3-phosphate(2-) | intracellular | 4.2.1.20 | SPNA45_00432 or SPNA45_00433 | -
MNXR5465_i: L-Serine:glyoxylate aminotransferase | L-serine + glyoxylate <-> glycine + 3-hydroxypyruvate | intracellular | 2.6.1.45 | SPNA45_01319 | -
MNXR5058_i: L-threonine ammonia-lyase (2-oxobutanoate-forming) | NH4(+) + 2-oxobutanoate <-> L-threonine zwitterion | intracellular | 4.3.1.19 | SPNA45_01608 | -
MNXR5064_i: O-phospho-L-homoserine phosphate-lyase (adding water;L-threonine-forming) | O-phosphonato-L-homoserine(2-) + H2O <-> L-threonine zwitterion + phosphate | intracellular | 4.2.3.1, 4.2.99.2 | SPNA45_00155 | -
MNXR8729_i: L-2,4-diaminobutanoate carboxy-lyase | H(+) + L-2,4-diazaniumylbutyrate <-> CO(2) + propane-1,3-diamine | intracellular | 4.1.1.86 | SPNA45_00935 | -
MNXR949_i: Trimethylaminoacetate:L-homosysteine S-methyltransferase | homocysteine zwitterion + betaine <-> N,N-dimethylglycine zwitterion + L-methionine zwitterion | intracellular | 2.1.1.5 | SPNA45_01513 | -

Genes: SPNA45_00585, SPNA45_01281, SPNA45_01793, SPNA45_01417, SPNA45_01640, SPNA45_01416, SPNA45_01319, SPNA45_01608, SPNA45_00155, SPNA45_01310, SPNA45_01933, SPNA45_01934, SPNA45_00842, SPNA45_00841, SPNA45_01431, SPNA45_00432, SPNA45_00433, SPNA45_00935, SPNA45_01513